AGORA2 Prevotella amnii DSM 23384 JCM 14753: Starch and sucrose metabolism
Organism: Prevotella amnii DSM 23384 JCM 14753
6 reactions and 3 genes.
Reactions are grouped by the subsystem they have in other AGORA2 strains.

1. Amylomaltase (maltotriose) (AMALT1), EC 2.4.1.25
   Maltose + maltotriose → D-glucose + Maltotetraose  (cytoplasm)
   Genes: F596_RS0106685
   MetaNetX MNXR94163

2. Amylomaltase (maltotetraose) (AMALT2), EC 2.4.1.25
   Maltose + Maltotetraose → D-glucose + maltopentaose  (cytoplasm)
   Genes: F596_RS0106685
   MetaNetX MNXR94164

3. Amylomaltase (maltopentaose) (AMALT3), EC 2.4.1.25
   Maltose + maltopentaose → D-glucose + Maltohexaose  (cytoplasm)
   Genes: F596_RS0106685
   MetaNetX MNXR94165

4. Amylomaltase (maltohexaose) (AMALT4), EC 2.4.1.25
   Maltose + Maltohexaose → D-glucose + maltoheptaose  (cytoplasm)
   Genes: F596_RS0106685
   MetaNetX MNXR94166

5. glycogen phosphorylase (GLCP)
   Glycogen + phosphate → D-Glucose 1-phosphate  (cytoplasm)
   Genes: F596_RS0103095
   MetaNetX MNXR93939

6. Alpha-Glucosidase (MALT), EC 3.2.1.20
   H2O + Maltose → 2 D-glucose  (cytoplasm)
   Genes: F596_RS0109885
   KEGG R00028; MetaNetX MNXR101350